Pathway: Biosynthesis of various plant secondary metabolites - Cronobacter sakazakii Sp291
KEGG pathway csz00999
Organism: Cronobacter sakazakii Sp291 (Prokaryotes > Bacteria > Enterobacteria > Cronobacter)
Genes are placed on KEGG's reference pathway by orthology. The organism may not use every step.
Class: Metabolism > Biosynthesis of other secondary metabolites

Reactions
L-Methionine => S-Adenosyl-L-methionine. Orthophosphate + Diphosphate + S-Adenosyl-L-methionine <=> ATP + L-Methionine + H2O (R00177, EC 2.5.1.6). Catalysed by S-adenosylmethionine synthetase: CSSP291_02055.
cis-beta-D-Glucosyl-2-hydroxycinnamate => cis-2-Hydroxycinnamate. cis-beta-D-Glucosyl-2-hydroxycinnamate + H2O <=> cis-2-Hydroxycinnamate + D-Glucose (R04998, EC 3.2.1.21). Catalysed by beta-glucosidase: CSSP291_05275.
3-Dehydroshikimate => 3,5-Dehydroshikimate. 3-Dehydroshikimate + NADP+ <=> 3,5-Dehydroshikimate + NADPH + H+ (R12885, EC 1.1.1.25). Catalysed by shikimate dehydrogenase: aroE (CSSP291_00200).
